AGORA2 Staphylococcus aureus M1286: Glutathione metabolism
Organism: Staphylococcus aureus M1286
6 reactions and 4 genes.

1. (5-Glutamyl)-peptide:amino-acid 5-glutamyltransferase, EC 2.3.2.2
   L-3-Cyanoalanine + L-glutamate + H+ <-> gamma-Glutamyl-beta-cyanoalanine + H2O  (cytosol)
   Genes: WWK_RS04800
   MetaNetX MNXR74185

2. (5-Glutamyl)-peptide:amino-acid 5-glutamyltransferase, EC 2.3.2.2
   L-3-Cyanoalanine + L-glutamate + 2 H+ -> gamma-Glutamyl-3-aminopropiononitrile + CO2 + H2O  (cytosol)
   Genes: WWK_RS04800
   MetaNetX MNXR79647

3. Alanyl Aminopeptidase (Cys-Gly), EC 3.4.11.1, 3.4.11.2, 3.4.11.23, 3.4.13.-, 3.4.13.18
   L-cysteinylglycine + H2O -> L-cysteine + Glycine  (cytosol)
   Genes: WWK_RS16845 or WWK_RS11955 or WWK_RS14915
   Rhea 28786; KEGG R00899; MetaNetX MNXR95828

4. Gamma-Glutamylcysteine Synthetase, EC 6.3.2.2
   ATP + L-cysteine + L-glutamate -> ADP + gamma-L-Glutamyl-L-cysteine + H+ + phosphate  (cytosol)
   Rhea 13288; KEGG R00894; MetaNetX MNXR100074

5. Glutathione Synthetase, EC 6.3.2.3
   ATP + gamma-L-Glutamyl-L-cysteine + Glycine -> ADP + Reduced glutathione + H+ + phosphate  (cytosol)
   Rhea 13560; KEGG R00497; MetaNetX MNXR100450

6. Gamma-glutamyltransferase, EC 2.3.2.2
   L-cysteinylglycine + L-glutamate -> Reduced glutathione + H2O  (cytosol)
   Genes: WWK_RS04800
   MetaNetX MNXR31648